Methanococcus_maripaludis_S2_SEED_model (marichards/methanococcus): Biotin metabolism
Organism: Methanococcus maripaludis S2
4 reactions and 4 genes.
The model file names no subsystems; reactions are grouped by the subsystem or pathway that their identifiers have in BiGG, VMH, KEGG or MetaCyc, so a group may be only a fragment of its pathway.

reaction | equation | compartment | EC | gene rule | PMID
6-Carboxyhyxanoate:CoA ligase (AMP-forming) | H+ + ATP + CoA + Pimelate → AMP + Pimeloyl-CoA + PPi | cytosol | 6.2.1.14 | fig|267377.1.peg.1575 | -
6-Carboxyhexanoyl-CoA:L-alanine C-carboxyhexanoyltransferase | H+ + Pimeloyl-CoA + L-Alanine → CO2 + 8-Amino-7-oxononanoate + CoA | cytosol | 2.3.1.47 | fig|267377.1.peg.1574 | -
S-Adenosyl-L-methionine:8-amino-7-oxononanoate aminotransferase | S-Adenosyl-L-methionine + 8-Amino-7-oxononanoate ⇌ S-Adenosyl-4-methylthio-2-oxobutanoate + 7-8-Diaminononanoate | cytosol | 2.6.1.62 | fig|267377.1.peg.865 | -
7,8-Diaminononanoate:carbon-dioxide cyclo-ligase | ATP + CO2 + 7-8-Diaminononanoate → Dethiobiotin + 3 H+ + Phosphate + ADP | cytosol | 6.3.3.3 | fig|267377.1.peg.1573 | -

Genes: fig|267377.1.peg.1575, fig|267377.1.peg.1574, fig|267377.1.peg.1573, fig|267377.1.peg.865